One subsystem of EMBL GEMs Corynebacterium matruchotii ATCC 14266, a genome-scale metabolic model of Corynebacterium matruchotii ATCC 14266: 10 reactions and 10 genes.
The model file names no subsystems; reactions are grouped by the subsystem or pathway that their identifiers have in BiGG, VMH, KEGG or MetaCyc, so a group may be only a fragment of its pathway.

1. Oxoglutarate dehydrogenase (dihydrolipoamide S-succinyltransferase), EC 2.3.1.61
   Coenzyme A + S Succinyldihydrolipoamide -> Succinyl-CoA + Dihydrolipoamide  (cytosol)
   Genes: sucB

2. Fumarase, EC 4.2.1.2
   Fumarate + H2O <-> L-Malate  (cytosol)
   Genes: HMPREF0299_RS11840

3. Malate dehydrogenase, EC 1.1.1.37
   L-Malate + Nicotinamide adenine dinucleotide <-> H+ + Nicotinamide adenine dinucleotide - reduced + Oxaloacetate  (cytosol)
   Genes: HMPREF0299_RS01160 or HMPREF0299_RS08645

4. Citrate synthase, EC 2.3.3.3
   Acetyl-CoA + H2O + Oxaloacetate -> Citrate + Coenzyme A + H+  (cytosol)
   Genes: HMPREF0299_RS12500

5. Aconitase, EC 4.2.1.3
   Citrate <-> Isocitrate  (cytosol)
   Genes: acnA

6. Isocitrate dehydrogenase (NADP), EC 1.1.1.42
   Isocitrate + Nicotinamide adenine dinucleotide phosphate <-> 2-Oxoglutarate + CO2 + Nicotinamide adenine dinucleotide phosphate - reduced  (cytosol)
   Genes: HMPREF0299_RS02175

7. 2 oxoglutarate decarboxylase, EC 4.1.1.71
   2-Oxoglutarate + H+ -> CO2 + Succinic semialdehyde  (cytosol)
   Genes: WP_005526934.1

8. Citrate lyase, EC 4.1.3.6
   Citrate -> Acetate + Oxaloacetate  (cytosol)
   Genes: HMPREF0299_RS12285

9. Malate dehydrogenase (ubiquinone 8 as acceptor)
   L-Malate + Ubiquinone-8 -> Oxaloacetate + Ubiquinol-8  (cytosol)
   Genes: mqo

10. Malate dehydrogenase (menaquinone 8 as acceptor)
   L-Malate + Menaquinone 8 -> Menaquinol 8 + Oxaloacetate  (cytosol)
   Genes: mqo

Genes: acnA, sucB, HMPREF0299_RS12285, HMPREF0299_RS12500, HMPREF0299_RS11840, HMPREF0299_RS02175, HMPREF0299_RS01160, HMPREF0299_RS08645, mqo, WP_005526934.1

Subsystem: Citric Acid Cycle